One subsystem of Path2Models BMID000000142233, a genome-scale metabolic model of Escherichia coli O150:H5 (strain SE15): 19 reactions and 41 genes.
The model assigns no subsystems; reactions are grouped by the KEGG pathway of their KEGG reaction, so a group may be only a fragment of its pathway. Arrows are two-way because the pipeline did not curate directions.

1. L-Glutamate:ammonia ligase (ADP-forming), EC 6.3.1.2
   H(+) + L-glutamine zwitterion + ADP + phosphate <-> NH4(+) + ATP + L-glutamate  (intracellular)
   Genes: ECSF_3723 or ECSF_0448 or ECSF_1422 or MetaCyc_GIA0_3808_MONOMER

2. L-Glutamate:NADP+ oxidoreductase (transaminating), EC 1.4.1.13
   H(+) + 2-oxoglutarate + L-glutamine zwitterion + NADPH <-> NADP(+) + 2 L-glutamate  (intracellular)
   Genes: ECSF_3044 or ECSF_3045 or ECSF_1622 or ECSF_0602 or MetaCyc_GIA0_3107_MONOMER or MetaCyc_GIA0_3108_MONOMER

3. L-glutamate:NAD+ oxidoreductase (transaminating), EC 1.4.1.14
   H(+) + NADH(2-) + 2-oxoglutarate + L-glutamine zwitterion <-> NAD(+) + 2 L-glutamate  (intracellular)
   Genes: ECSF_3044 or ECSF_3045 or ECSF_1622 or ECSF_0602 or MetaCyc_GIA0_3107_MONOMER or MetaCyc_GIA0_3108_MONOMER

4. L-Glutamate:NADP+ oxidoreductase (deaminating), EC 1.4.1.13, 1.4.1.2, 1.4.1.3, 1.4.1.4
   H2O + NADP(+) + L-glutamate <-> H(+) + NH4(+) + 2-oxoglutarate + NADPH  (intracellular)
   Genes: ECSF_1622 or ECSF_3044 or ECSF_3045 or MetaCyc_GIA0_1652_MONOMER or MetaCyc_GIA0_3107_MONOMER or MetaCyc_GIA0_3108_MONOMER

5. L-glutamate:NAD+ oxidoreductase (deaminating), EC 1.4.1.2, 1.4.1.3, 1.4.1.4
   H2O + NAD(+) + L-glutamate <-> H(+) + NADH(2-) + NH4(+) + 2-oxoglutarate  (intracellular)
   Genes: ECSF_1622 or ECSF_3044 or ECSF_3045

6. L-glutamate:ferredoxin oxidoreductase (transaminating), EC 1.4.7.1
   2 H(+) + 2 reduced ferredoxin + 2-oxoglutarate + L-glutamine zwitterion <-> 2 oxidized ferredoxin + 2 L-glutamate  (intracellular)
   Genes: MetaCyc_GIA0_3107_MONOMER or MetaCyc_GIA0_3108_MONOMER

7. nitrite:ferredoxin oxidoreductase, EC 1.7.7.2
   nitrite + 2 oxidized ferredoxin + H2O <-> 2 reduced ferredoxin + nitrate  (intracellular)
   Genes: ECSF_1202 or ECSF_1203 or ECSF_1204 or ECSF_1205 or ECSF_1381 or ECSF_1382 or ECSF_1383 or ECSF_1384 or ECSF_2084 or ECSF_2087 or MetaCyc_GIA0_1228_MONOMER or MetaCyc_GIA0_1229_MONOMER or MetaCyc_GIA0_1230_MONOMER or MetaCyc_GIA0_1231_MONOMER or MetaCyc_GIA0_2126_MONOMER or MetaCyc_GIA0_2127_MONOMER

8. reduced ferredoxin:dinitrogen oxidoreductase (ATP-hydrolysing), EC 1.18.6.1
   8 H(+) + 8 reduced ferredoxin + 16 H2O + 16 ATP + dinitrogen <-> 2 NH4(+) + 8 oxidized ferredoxin + 16 ADP + 16 phosphate + H2  (intracellular)
   Genes: ECSF_0622

9. Ammonia:ferredoxin oxidoreductase, EC 1.7.7.1
   7 H(+) + nitrite + 6 reduced ferredoxin <-> NH4(+) + 6 oxidized ferredoxin + 2 H2O  (intracellular)
   Genes: ECSF_3192 or ECSF_3193 or ECSF_3943

10. ammonia:ferricytochrome-c oxidoreductase, EC 1.7.2.2
   6 H(+) + nitrite + 6 ferrocytochrome c <-> NH4(+) + 2 H2O + 6 ferricytochrome c  (intracellular)
   Genes: ECSF_3943 or ECSF_3192 or ECSF_3193

11. NIRBD-RXN.c, EC 1.6.6.-, 1.7.1.4
   5 H(+) + 3 NADH(2-) + nitrite <-> NH4(+) + 2 H2O + 3 NAD(+)  (intracellular)
   Genes: ECSF_3192 or ECSF_3193 or ECSF_3943

12. nitrite:NAD+ oxidoreductase, EC 1.17.3.2, 1.7.1.1, 1.7.1.2
   H(+) + NADH(2-) + nitrate <-> nitrite + H2O + NAD(+)  (intracellular)
   Genes: ECSF_1202 or ECSF_1203 or ECSF_1204 or ECSF_1205 or ECSF_1381 or ECSF_1382 or ECSF_1383 or ECSF_1384 or ECSF_2084 or ECSF_2087

13. nitrite:acceptor oxidoreductase, EC 1.7.99.4
   nitrite + H2O + an oxidized electron acceptor <-> nitrate + AH2  (intracellular)
   Genes: ECSF_1202 or ECSF_1203 or ECSF_1204 or ECSF_1205 or ECSF_1381 or ECSF_1382 or ECSF_1383 or ECSF_1384 or ECSF_2084 or ECSF_2087 or MetaCyc_GIA0_1228_MONOMER or MetaCyc_GIA0_1229_MONOMER or MetaCyc_GIA0_1230_MONOMER or MetaCyc_GIA0_1231_MONOMER or MetaCyc_GIA0_2126_MONOMER or MetaCyc_GIA0_2127_MONOMER

14. nitrite:NADP+ oxidoreductase, EC 1.7.1.1, 1.7.1.2, 1.7.1.3
   H(+) + nitrate + NADPH <-> nitrite + H2O + NADP(+)  (intracellular)
   Genes: ECSF_1202 or ECSF_1203 or ECSF_1204 or ECSF_1205 or ECSF_1381 or ECSF_1382 or ECSF_1383 or ECSF_1384 or ECSF_2084 or ECSF_2087 or MetaCyc_GIA0_1228_MONOMER or MetaCyc_GIA0_1229_MONOMER or MetaCyc_GIA0_1230_MONOMER or MetaCyc_GIA0_1231_MONOMER or MetaCyc_GIA0_2126_MONOMER or MetaCyc_GIA0_2127_MONOMER

15. Nitrite reductase (NAD(P)H), EC 1.7.1.4
   5 H(+) + nitrite + 3 NADPH <-> NH4(+) + 2 H2O + 3 NADP(+)  (intracellular)
   Genes: ECSF_3192 or ECSF_3193 or ECSF_3943 or MetaCyc_GIA0_3262_MONOMER or MetaCyc_GIA0_3263_MONOMER

16. Reduced flavodoxin:dinitrogen oxidoreductase (ATP-hydrolysing), EC 1.19.6.1
   H2O + ATP + 6 a reduced flavodoxin + dinitrogen <-> 2 NH4(+) + 6 an oxidized flavodoxin + ADP + phosphate  (intracellular)
   Genes: ECSF_0622

17. Carbon-dioxide:ammonia ligase (ADP-forming,carbamate-phosphorylating), EC 6.3.4.16
   3 H(+) + carbamoyl phosphate(2-) + 2 ADP + phosphate <-> CO(2) + NH4(+) + H2O + 2 ATP  (intracellular)
   Genes: ECSF_0300 or ECSF_0483 or ECSF_2670 or ECSF_3677 or ECSF_4139 or MetaCyc_GIA0_35_MONOMER or MetaCyc_GIA0_36_MONOMER

18. carbonate hydro-lyase (carbon-dioxide-forming), EC 1.6.5.4, 4.2.1.1
   H(+) + bicarbonate <-> CO(2) + H2O  (intracellular)
   Genes: ECSF_0139

19. ATP:carbamate phosphotransferase, EC 2.7.2.2, 6.3.4.16
   ATP + carbamate <-> carbamoyl phosphate(2-) + ADP  (intracellular)
   Genes: ECSF_0300 or ECSF_0483 or ECSF_2670 or ECSF_3677 or ECSF_4139

Subsystem: Nitrogen metabolism